One subsystem of Path2Models BMID000000140448, a genome-scale metabolic model of Coriobacterium glomerans (strain ATCC 49209 / DSM 20642 / JCM 10262 / PW2): 2 reactions and 6 genes.
The model assigns no subsystems; reactions are grouped by the KEGG pathway of their KEGG reaction, so a group may be only a fragment of its pathway. Arrows are two-way because the pipeline did not curate directions.

1. D-alanine:D-alanine ligase (ADP-forming), EC 6.3.2.4
   H(+) + D-alanyl-D-alanine + ADP + phosphate ⇌ 2 D-alanine zwitterion + ATP  (intracellular)
   Genes: Corgl_1497 or Corgl_1794 or MetaCyc_GH6A_1546_MONOMER or MetaCyc_GH6A_1848_MONOMER

2. alanine racemase, EC 5.1.1.1
   D-alanine zwitterion ⇌ L-alanine zwitterion  (intracellular)
   Genes: Corgl_0199 or MetaCyc_GH6A_207_MONOMER

Genes: Corgl_1497, Corgl_1794, MetaCyc_GH6A_1546_MONOMER, MetaCyc_GH6A_1848_MONOMER, Corgl_0199, MetaCyc_GH6A_207_MONOMER

Subsystem: D-Alanine metabolism